Phenylalanine, tyrosine and tryptophan biosynthesis in Saccharomyces cerevisiae S288C
Subsystem of The Consensus Genome-Scale Metabolic Model of Yeast (hongzhonglu/digital_cell_course), a genome-scale metabolic model of Saccharomyces cerevisiae S288C. It holds 16 reactions and 13 genes.

1. 2-deoxy-D-arabino-heptulosonate 7-phosphate synthetase, EC 2.5.1.54
   D-erythrose 4-phosphate + H2O + phosphoenolpyruvate -> 7-phospho-2-dehydro-3-deoxy-D-arabino-heptonic acid + phosphate  (mitochondrion)
   Genes: ARO3 or ARO4

2. 3-dehydroquinate synthase, EC 1.1.1.25, 2.5.1.19, 2.7.1.71, 4.2.1.10, 4.2.3.4
   7-phospho-2-dehydro-3-deoxy-D-arabino-heptonic acid -> 3-dehydroquinate + phosphate  (cytoplasm)
   Genes: ARO1
   Evidence: PMID 6355828

3. 3-dehydroquinate dehydratase, EC 1.1.1.25, 2.5.1.19, 2.7.1.71, 4.2.1.10, 4.2.3.4
   3-dehydroquinate -> 3-dehydroshikimate + H2O  (cytoplasm)
   Genes: ARO1

4. shikimate dehydrogenase, EC 1.1.1.25, 2.5.1.19, 2.7.1.71, 4.2.1.10, 4.2.3.4
   3-dehydroshikimate + H+ + NADPH -> NADP(+) + shikimate  (cytoplasm)
   Genes: ARO1
   Evidence: PMID 6355828

5. prephenate dehydrogenase (NADP), EC 1.3.1.13
   NADP(+) + prephenate -> 3-(4-hydroxyphenyl)pyruvate + carbon dioxide + NADPH  (cytoplasm)
   Genes: TYR1
   Evidence: PMID 2697638

6. shikimate kinase, EC 1.1.1.25, 2.5.1.19, 2.7.1.71, 4.2.1.10, 4.2.3.4
   ATP + shikimate -> 3-phosphoshikimic acid + ADP + H+  (cytoplasm)
   Genes: ARO1
   Evidence: PMID 6355828

7. 3-phosphoshikimate 1-carboxyvinyltransferase, EC 1.1.1.25, 2.5.1.19, 2.7.1.71, 4.2.1.10, 4.2.3.4
   3-phosphoshikimic acid + phosphoenolpyruvate -> 5-O-(1-carboxyvinyl)-3-phosphoshikimic acid + phosphate  (cytoplasm)
   Genes: ARO1
   Evidence: PMID 6355828

8. chorismate synthase, EC 4.2.3.5
   5-O-(1-carboxyvinyl)-3-phosphoshikimic acid -> chorismate + phosphate  (cytoplasm)
   Genes: ARO2
   Evidence: PMID 8971708

9. anthranilate synthase, EC 4.1.3.27
   chorismate + L-glutamine -> anthranilate + H+ + L-glutamate + pyruvate  (cytoplasm)
   Genes: TRP2 and TRP3
   Evidence: PMID 8001582

10. anthranilate phosphoribosyltransferase, EC 2.4.2.18
   anthranilate + PRPP -> diphosphate + N-(5-phospho-beta-D-ribosyl)anthranilate  (cytoplasm)
   Genes: TRP4

11. phosphoribosylanthranilate isomerase, EC 5.3.1.24
   N-(5-phospho-beta-D-ribosyl)anthranilate -> 1-(2-carboxyphenylamino)-1-deoxy-D-ribulose 5-phosphate  (cytoplasm)
   Genes: TRP1
   Evidence: PMID 348687

12. indole-3-glycerol-phosphate synthase, EC 4.1.1.48, 4.1.3.27
   1-(2-carboxyphenylamino)-1-deoxy-D-ribulose 5-phosphate + H+ -> 1-C-(indol-3-yl)glycerol 3-phosphate + carbon dioxide + H2O  (cytoplasm)
   Genes: TRP3
   Evidence: PMID 6323449

13. tryptophan synthase (indoleglycerol phosphate), EC 4.2.1.20
   1-C-(indol-3-yl)glycerol 3-phosphate + L-serine -> glyceraldehyde 3-phosphate + H2O + L-tryptophan  (cytoplasm)
   Genes: TRP5
   Evidence: PMID 6342605

14. phenylalanine transaminase, EC 2.6.1.39, 2.6.1.57
   2-oxoglutarate + L-phenylalanine <-> keto-phenylpyruvate + L-glutamate  (cytoplasm)
   Genes: ARO8
   Evidence: PMID 9491082, 9491083
   Note: MetaNetX ID curated (PR #220)

15. chorismate mutase, EC 5.4.99.5
   chorismate -> prephenate  (cytoplasm)
   Genes: ARO7
   Evidence: PMID 3027508

16. prephenate dehydratase, EC 4.2.1.51
   H+ + prephenate -> carbon dioxide + H2O + keto-phenylpyruvate  (cytoplasm)
   Genes: PHA2
   Evidence: PMID 7502583
   Note: MetaNetX ID curated (PR #220)